AGORA2 Bacillus cereus AH1273: Drug metabolism
Organism: Bacillus cereus AH1273
8 reactions and 10 genes.

reaction | equation | compartment | EC | gene rule | PMID
AC5ASAc: 5-aminosalicylic acid acetylation | 5-Aminosalicylic Acid (Mesalamine) + Acetyl-CoA → N-Acetyl-5-Aminosalicylic Acid + CoA | cytosol | - | 526994.3.1573_48.peg | -
ALKP_R788e: Glycerone Phosphate Phosphohydrolase (Fostamatinib) | O2 [extracellular space] + R788 (Fostamatinib) [extracellular space] → CO2 [extracellular space] + H+ [cytosol] + phosphate [cytosol] + R406 [extracellular space] | several | - | 526994.3.1379.peg or 526994.3.2431.peg | -
CAP_NR: Chloramphenicol Microbiota nitroreduction | Chloramphenicol + H+ + NADPH ⇌ H2O + NADP+ + Nitrosochloramphenicol | cytosol | - | 526994.3.1221.peg or 526994.3.1408.peg or 526994.3.4805.peg | -
CZP_NR: Clonazepam Microbiota nitroreduction | Clonazepam + 3 H+ + 3 NADPH ⇌ 7-Aminoclonazepam + 2 H2O + 3 NADP+ | cytosol | - | 526994.3.1221.peg or 526994.3.1408.peg or 526994.3.4805.peg | -
DFDCYTDD: Cytidine Deaminase (Gemcitabine) | Gemcitabine + H2O + H+ → 2,2-Difluorodeoxyuridine + Ammonium | cytosol | - | 526994.3.1053.peg or 526994.3.2387.peg or 526994.3.32.peg | -
FCSND: Cytosine Deaminase (5-Fluorocytosine) | 5-Fluorocytosine + H2O + H+ → 5-Fluorouracil + Ammonium | cytosol | - | 526994.3.2600.peg | -
ISNZDAc: 5-aminosalicylic acid acetylation | Acetyl-CoA + Isoniazid ⇌ N-Acetylisoniazid + CoA | cytosol | - | 526994.3.1573_48.peg | -
NZP_NR: Nitrazepam Microbiota nitroreduction | 3 H+ + 3 NADPH + Nitrazepam, Benzalin, Neozepam ⇌ 7-Amino Nitrozepam + 2 H2O + 3 NADP+ | cytosol | - | 526994.3.1221.peg or 526994.3.1408.peg or 526994.3.4805.peg | -